Glucan Metabolism in Streptomyces rubidus CGMCC 4 2026
Subsystem of EMBL GEMs Streptomyces rubidus CGMCC 4 2026, a genome-scale metabolic model of Streptomyces rubidus CGMCC 4 2026. It holds 5 reactions and 4 genes.
The model file names no subsystems; reactions are grouped by the subsystem or pathway that their identifiers have in BiGG, VMH, KEGG or MetaCyc, so a group may be only a fragment of its pathway.

1. Glucan hydrolysis by beta-1,4- and beta-1,3 glucosidase (GLS)
   3 H2O + Beta-1,3/1,4-glucan (Barley, n=4, Glc beta1->3,4 Glc) -> 4 D-Glucose  (cytosol)
   Genes: WP_075016728.1 or WP_079138588.1 or WP_079138881.1

2. Glucan hydrolysis by beta-1,4- and beta-1,3 glucosidase (GLS2)
   5 H2O + Beta-1,3/1,4-glucan (Barley, n=6, Glc beta1->3,4 Glc) -> 6 D-Glucose  (cytosol)
   Genes: WP_075016728.1 or WP_079138588.1 or WP_079138881.1

3. Glucan hydrolysis by beta-1,4- and beta-1,3 glucosidase (GLS2e)
   249 H2O + Beta-1,3/1,4-glucan (Barley, n=1500, Glc beta1->3,4 Glc) -> 250 Beta-1,3/1,4-glucan (Barley, n=6, Glc beta1->3,4 Glc)  (extracellular space)
   Genes: WP_075018241.1

4. Glucan hydrolysis by beta-1,4- and beta-1,3 glucosidase (GLS3e)
   309 H2O + Beta-1,3/1,4-glucan (Barley, n=1500, Glc beta1->3,4 Glc) -> 180 Beta-1,3/1,4-glucan (Barley, n=4, Glc beta1->3,4 Glc) + 130 Beta-1,3/1,4-glucan (Barley, n=6, Glc beta1->3,4 Glc)  (extracellular space)
   Genes: WP_075018241.1

5. Glucan hydrolysis by beta-1,4- and beta-1,3 glucosidase (GLSe)
   374 H2O + Beta-1,3/1,4-glucan (Barley, n=1500, Glc beta1->3,4 Glc) -> 375 Beta-1,3/1,4-glucan (Barley, n=4, Glc beta1->3,4 Glc)  (extracellular space)
   Genes: WP_075018241.1